1906168.0 (lanl/friendlyNets): Reactions with no subsystem (part 2 of 2)
Organism: Candidatus Gastranaerophilales bacterium MH_37
203 reactions and 163 genes.

- 1,2-diisotetradecanoyl-sn-glycerol 3-phosphate + CTP -> CDP-1,2-diisotetradecanoylglycerol + PPi + H+ in the cytosol. isotetradecanoyl-phosphatidate cytidylyltransferase (EC 2.7.7.41), encoded by MCX4275281.1.
- Glycerol-3-phosphate + CDP-1,2-diisotetradecanoylglycerol <-> Diisotetradecanoylphosphatidylglycerophosphate + CMP in the cytosol. isotetradecanoyl-CDPdiacylglycerol:sn-glycerol-3-phosphate 3-phosphatidyltransferase (EC 2.7.8.5), encoded by MCX4275053.1.
- 1,2-Diisotetradecanoyl-sn-glycerol + ATP <-> ADP + 1,2-diisotetradecanoyl-sn-glycerol 3-phosphate in the cytosol. isotetradecanoyl-Diacylglycerol kinase (EC 2.7.1.107), encoded by MCX4275946.1.
- 14-methyl-3-hydroxy-hexa-decanoyl-ACP <-> 14-methyl-trans-hexa-dec-2-enoyl-ACP + H2O in the cytosol. 14-methyl-3-hydroxy-hexa-decanoyl-ACP hydro-lyase (EC 4.2.1.0), encoded by MCX4274590.1.
- NADH + H+ + 14-methyl-trans-hexa-dec-2-enoyl-ACP -> 14-methyl-hexa-decanoyl-ACP + NAD in the cytosol. 14-methyl-trans-hexa-dec-2-enoyl-ACP:NAD+ oxidoreductase (A-specific) (EC 1.3.1.0), encoded by MCX4274365.1.
- Aminoacetaldehyde + H2O + NAD -> NADH + Glycine + 2 H+ in the cytosol. aldehyde dehydrogenase (aminoacetaldehyde, NAD), encoded by MCX4274520.1.
- Ala-Leu + H2O -> L-Leucine + L-Alanine in the cytosol. aminopeptidase (EC 3.4.13.18), encoded by MCX4275333.1 or MCX4274725.1.
- UDP-N-acetylmuramoyl-L-alanyl-D-gamma-glutamyl-meso-2,6-diaminopimelate-D-alanine + H2O <-> D-Alanine + UDP-N-acetylmuramoyl-L-alanyl-D-gamma-glutamyl-meso-2-6-diaminopimelate in the cytosol. UDP-N-acetylmuramoyl-L-alanyl-D-gamma-glutamyl-meso-2,6-diaminopimelate-D-alanine L,D-carboxypeptidase, encoded by MCX4275081.1.
- Pyruvate + CTP -> CDP + Phosphoenolpyruvate + H+ in the cytosol. CTP:pyruvate 2-O-phosphotransferase (EC 2.7.1.40), encoded by MCX4274904.1.
- 15-methyl-3-hydroxy-hexa-decanoyl-ACP <-> H2O + 15-methyl-trans-hexa-dec-2-enoyl-ACP in the cytosol. 15-methyl-3-hydroxy-hexa-decanoyl-ACP hydro-lyase (EC 4.2.1.0), encoded by MCX4274590.1.
- 15-methyl-trans-hexa-dec-2-enoyl-ACP + NADH + H+ -> 15-methyl-hexa-decanoyl-ACP + NAD in the cytosol. 15-methyl-trans-hexa-dec-2-enoyl-ACP:NAD+ oxidoreductase (A-specific) (EC 1.3.1.0), encoded by MCX4274365.1.
- -> Protein biosynthesis in the cytosol. Protein biosynthesis, encoded by MCX4274973.1 or MCX4275351.1 or MCX4275097.1 or (MCX4275737.1 and MCX4275635.1 and MCX4275428.1 and MCX4274670.1 and MCX4275750.1 and MCX4275096.1 and MCX4275718.1 and MCX4275971.1 and MCX4275329.1 and MCX4275705.1 and MCX4275100.1 and MCX4274662.1 and MCX4275708.1 and (MCX4276243.1 or MCX4274471.1) and MCX4274644.1 and MCX4274801.1 and MCX4274808.1 and MCX4275270.1 and MCX4275714.1 and MCX4276242.1 and MCX4275717.1 and MCX4275722.1 and MCX4274840.1 and MCX4274807.1 and MCX4275721.1 and MCX4276026.1 and MCX4275471.1 and MCX4275065.1 and MCX4275711.1 and (MCX4275119.1 or MCX4275118.1) and MCX4275219.1 and MCX4275614.1 and MCX4275448.1 and MCX4275719.1 and MCX4275160.1 and MCX4275709.1 and MCX4275767.1 and MCX4275330.1 and MCX4275485.1 and MCX4275720.1 and MCX4274884.1 and MCX4275354.1 and MCX4275752.1 and MCX4275715.1 and (MCX4276044.1 or MCX4275723.1) and (MCX4276135.1 or MCX4275945.1) and MCX4275712.1 and MCX4275350.1 and MCX4275706.1 and MCX4274984.1 and MCX4275707.1 and MCX4274800.1 and MCX4275849.1 and MCX4274688.1 and MCX4274614.1 and MCX4275328.1 and MCX4274805.1 and MCX4274803.1 and MCX4275679.1 and (MCX4276235.1 or MCX4276236.1 or MCX4275850.1) and MCX4274465.1 and MCX4274802.1 and MCX4274565.1 and MCX4275970.1 and MCX4275710.1).
- GDP-L-rhamnose + NADP <-> GDP-4-oxo-L-rhamnose + NADPH + H+ in the cytosol. dTDP-6-deoxy-L-mannose:NADP+ 4-oxidoreductase (EC 1.1.1.133), encoded by MCX4275927.1 or MCX4274514.1 or MCX4274216.1.
- 1,2-Diisohexadecanoyl-sn-glycerol + ATP -> ADP + 1,2-diisohexadecanoyl-sn-glycerol 3-phosphate in the cytosol. isohexadecanoyl-Diacylglycerol kinase (EC 2.7.1.107), encoded by MCX4275946.1.
- 1,2-diisohexadecanoyl-sn-glycerol 3-phosphate + CTP -> CDP-1,2-diisohexadecanoylglycerol + PPi + H+ in the cytosol. isohexadecanoyl-phosphatidate cytidylyltransferase (EC 2.7.7.41), encoded by MCX4275281.1.
- Glycerol-3-phosphate + CDP-1,2-diisohexadecanoylglycerol <-> Diisohexadecanoylphosphatidylglycerophosphate + CMP in the cytosol. isohexadecanoyl-CDPdiacylglycerol:sn-glycerol-3-phosphate 3-phosphatidyltransferase (EC 2.7.8.5), encoded by MCX4275053.1.
- 1,2-Diacyl-sn-glycerol dioctadecanoyl + ATP -> ADP + 1,2-dioctadecanoyl-sn-glycerol 3-phosphate in the cytosol. diacylglycerol kinase (n-C18:0) (EC 2.7.1.107), encoded by MCX4275946.1.
- fa12coa + 1-anteisoheptadecanoyl-sn-glycerol 3-phosphate -> CoA + H+ + 1,2-dianteisoheptadecanoyl-sn-glycerol 3-phosphate in the cytosol. anteisoheptadecanoyl-1-acylglycerol-3-phosphate O-acyltransferase (EC 2.3.1.51), encoded by MCX4275999.1 or MCX4275998.1.
- Octadecenoyl-ACP + 1-octadec-11-enoyl-sn-glycerol 3-phosphate + H+ -> ACP + 1,2-dioctadec-11-enoyl-sn-glycerol 3-phosphate in the cytosol. 1-octadec-7-enoyl-sn-glycerol 3-phosphate O-acyltransferase (n-C18:1) (EC 2.3.1.51), encoded by MCX4275999.1 or MCX4275998.1.
- R-3-Hydroxyoctadecanoyl-acyl-carrierprotein- <-> trans-octadec-2-enoyl-[acyl-carrier protein] + H2O in the cytosol. 3-hydroxyacyl-[acyl-carrier-protein] dehydratase (n-C18:0) (EC 4.2.1.61), encoded by MCX4274590.1.
- NADH + H+ + trans-octadec-2-enoyl-[acyl-carrier protein] <-> NAD + Octadecanoyl-ACP in the cytosol. enoyl-[acyl-carrier-protein] reductase (NADH) (n-C18:0) (EC 1.3.1.9), encoded by MCX4274365.1.
- Octadecanoyl-ACP + 2 H+ + 1-octadecanoyl-sn-glycerol 3-phosphate -> ACP + 1,2-dioctadecanoyl-sn-glycerol 3-phosphate in the cytosol. 1-octadecanoyl-sn-glycerol 3-phosphate O-acyltransferase (n-C18:0) (EC 2.3.1.51), encoded by MCX4275999.1 or MCX4275998.1.
- 45 UDP-N-acetyl-D-galactosamine + 45 UDPglucuronate <-> teichuronic acid (GlcA + GalNac, 45 repeating unit) + 45 UDP + 45 UMP in the cytosol. teichuronic acid (n=45), unlinked, GalNAc-GlcA repeated, encoded by MCX4276039.1.
- 10-methyl-3-hydroxy-dodecanoyl-ACP <-> 10-methyl-trans-dodec-2-enoyl-ACP + H2O in the cytosol. 10-methyl-3-hydroxy-dodecanoyl-ACP hydro-lyase (EC 4.2.1.0), encoded by MCX4274590.1.
- NADH + H+ + 10-methyl-trans-dodec-2-enoyl-ACP -> 10-methyl-dodecanoyl-ACP + NAD in the cytosol. 10-methyl-trans-dodec-2-enoyl-ACP:NAD+ oxidoreductase (A-specific) (EC 1.3.1.0), encoded by MCX4274365.1.
- hexadecanoyl-acp + Malonyl-acyl-carrierprotein- -> CO2 + ACP + 3-Oxooctodecanoyl-ACP in the cytosol. 3-Oxooctodecanoyl-ACP:malonyl-[acyl-carrier-protein] C-acyltransferase (decarboxylating) (EC 2.3.1.0), encoded by MCX4274604.1.
- 3-Oxooctodecanoyl-ACP + NADPH + H+ <-> 3-Hydroxyoctodecanoyl-ACP + NADP in the cytosol. 3-Hydroxyoctodecanoyl-ACP:NADP+ oxidoreductase (EC 1.1.1.0), encoded by MCX4274463.1.
- 3-Hydroxyoctodecanoyl-ACP <-> trans-Octodec-2-enoyl-ACP + H2O in the cytosol. trans-Octodec-2-enoyl-ACP hydro-lyase (EC 4.2.1.0), encoded by MCX4274590.1.
- Isopentadecanoyllipoteichoic acid (n=24), linked, unsubstituted + 24 UDP-N-acetylglucosamine <-> Isopentadecanoyllipoteichoic acid (n=24), linked, N-acetyl-D-glucosamine + 24 UDP in the cytosol. isopentadecanoyl-lipoteichoic acid synthesis (n=24), linked, N-acetylglucosamine substituted (EC 2.7.8.-), encoded by MCX4275418.1.
- fa6coa + 1-isohexadecanoyl-sn-glycerol 3-phosphate -> CoA + H+ + 1,2-diisohexadecanoyl-sn-glycerol 3-phosphate in the cytosol. isohexadecanoyl-1-acylglycerol-3-phosphate O-acyltransferase (EC 2.3.1.51), encoded by MCX4275999.1 or MCX4275998.1.
- 1,2-Dianteisopentadecanoyl-sn-glycerol + ATP <-> ADP + 1,2-dianteisopentadecanoyl-sn-glycerol 3-phosphate in the cytosol. anteisopentadecanoyl-Diacylglycerol kinase (EC 2.7.1.107), encoded by MCX4275946.1.
- 1,2-dianteisopentadecanoyl-sn-glycerol 3-phosphate + CTP -> PPi + H+ + CDP-1,2-dianteisopentadecanoylglycerol in the cytosol. anteisopentadecanoyl-phosphatidate cytidylyltransferase (EC 2.7.7.41), encoded by MCX4275281.1.
- CDP-1,2-dianteisopentadecanoylglycerol + Glycerol-3-phosphate <-> Dianteisopentadecanoylphosphatidylglycerophosphate + CMP in the cytosol. anteisopentadecanoyl-CDPdiacylglycerol:sn-glycerol-3-phosphate 3-phosphatidyltransferase (EC 2.7.8.5), encoded by MCX4275053.1.
- D-mannose-6-phosphate <-> D-fructose-6-phosphate in the cytosol. D-mannose-6-phosphate aldose-ketose-isomerase (EC 5.3.1.8), encoded by MCX4274218.1.
- D-glucose-6-phosphate <-> D-fructose-6-phosphate in the cytosol. D-glucose-6-phosphate aldose-ketose-isomerase (EC 5.3.1.9), encoded by MCX4275965.1.
- fa4coa + 1-anteisopentadecanoyl-sn-glycerol 3-phosphate -> CoA + H+ + 1,2-dianteisopentadecanoyl-sn-glycerol 3-phosphate in the cytosol. anteisopentadecanoyl-1-acylglycerol-3-phosphate O-acyltransferase (EC 2.3.1.51), encoded by MCX4275999.1 or MCX4275998.1.
- 9-methyl-trans-dec-2-enoyl-ACP + NADH + H+ -> 9-methyl-decanoyl-ACP + NAD in the cytosol. 9-methyl-trans-dec-2-enoyl-ACP:NAD+ oxidoreductase (A-specific) (EC 1.3.1.0), encoded by MCX4274365.1.
- 4-methyl-trans-pent-2-enoyl-ACP + NADH + H+ -> 4-methyl-pentanoyl-ACP + NAD in the cytosol. 4-methyl-trans-pent-2-enoyl-ACP:NAD+ oxidoreductase (A-specific) (EC 1.3.1.0), encoded by MCX4274365.1.
- 12-methyl-trans-tridec-2-enoyl-ACP + NADH + H+ -> 12-methyl-tridecanoyl-ACP + NAD in the cytosol. 12-methyl-trans-tridec-2-enoyl-ACP:NAD+ oxidoreductase (A-specific) (EC 1.3.1.0), encoded by MCX4274365.1.
- H2O + Glycerone-phosphate -> Glycerone + Phosphate in the cytosol. Glycerone phosphate phosphohydrolase (alkaline optimum) (EC 3.1.3.1, 3.1.3.2), encoded by MCX4274941.1 or MCX4275087.1 or MCX4274928.1 or MCX4274523.1 or MCX4274923.1 or MCX4274942.1 or MCX4275088.1 or MCX4275420.1 or MCX4274921.1.
- 4-methyl-3-hydroxy-hexanoyl-ACP <-> 4-methyl-trans-hex-2-enoyl-ACP + H2O in the cytosol. 4-methyl-3-hydroxy-hexanoyl-ACP hydro-lyase (EC 4.2.1.0), encoded by MCX4274590.1.
- NADH + H+ + 4-methyl-trans-hex-2-enoyl-ACP -> 4-methyl-hexanoyl-ACP + NAD in the cytosol. 4-methyl-trans-hex-2-enoyl-ACP:NAD+ oxidoreductase (A-specific) (EC 1.3.1.0), encoded by MCX4274365.1.
- fa3coa + 1-isopentadecanoyl-sn-glycerol 3-phosphate -> CoA + H+ + 1,2-diisopentadecanoyl-sn-glycerol 3-phosphate in the cytosol. isopentadecanoyl-1-acylglycerol-3-phosphate O-acyltransferase (EC 2.3.1.51), encoded by MCX4275999.1 or MCX4275998.1.
- Stearoyllipoteichoic acid (n=24), linked, unsubstituted + 24 UDP-N-acetylglucosamine <-> Stearoyllipoteichoic acid (n=24), linked, N-acetyl-D-glucosamine + 24 UDP in the cytosol. stearoyl-lipoteichoic acid synthesis (n=24), linked, N-acetylglucosamine substituted (EC 2.7.8.-), encoded by MCX4275418.1.
- Isohexadecanoyllipoteichoic acid (n=24), linked, unsubstituted + 24 UDP-N-acetylglucosamine <-> Isohexadecanoyllipoteichoic acid (n=24), linked, N-acetyl-D-glucosamine + 24 UDP in the cytosol. isohexadecanoyl-lipoteichoic acid synthesis (n=24), linked, N-acetylglucosamine substituted (EC 2.7.8.-), encoded by MCX4275418.1.
- 1,2-Diacyl-sn-glycerol didodecanoyl + ATP -> ADP + 1,2-didodecanoyl-sn-glycerol 3-phosphate in the cytosol. diacylglycerol kinase (n-C12:0) (EC 2.7.1.107), encoded by MCX4275946.1.
- 2 H+ + Glycerol-3-phosphate + Palmitoyl-ACP -> ACP + 1-hexadecanoyl-sn-glycerol 3-phosphate in the cytosol. glycerol-3-phosphate acyltransferase (C16:0) (EC 2.3.1.15), encoded by MCX4274603.1.
- Palmitoyl-ACP + 1-hexadecanoyl-sn-glycerol 3-phosphate + H+ -> ACP + 1,2-dihexadecanoyl-sn-glycerol 3-phosphate in the cytosol. 1-hexadecanoyl-sn-glycerol 3-phosphate O-acyltransferase (n-C16:0) (EC 2.3.1.51), encoded by MCX4275999.1 or MCX4275998.1.
- Palmitoyl-CoA + 1-hexadecanoyl-sn-glycerol 3-phosphate -> CoA + 1,2-dihexadecanoyl-sn-glycerol 3-phosphate in the cytosol. palmitoyl-1-acylglycerol-3-phosphate O-acyltransferase (EC 2.3.1.51), encoded by MCX4275999.1 or MCX4275998.1.
- 8-methyl-trans-non-2-enoyl-ACP + NADH + H+ -> 8-methyl-nonanoyl-ACP + NAD in the cytosol. 8-methyl-trans-non-2-enoyl-ACP:NAD+ oxidoreductase (A-specific) (EC 1.3.1.0), encoded by MCX4274365.1.
- ATP + NH3 + Undecaprenyl-diphospho-N-acetylmuramoyl--N-acetylglucosamine-L-ala-D-glu-meso-2-6-diaminopimeloyl-D-ala-D-ala -> Undecaprenyl-diphospho-N-acetylmuramoyl-(N-acetylglucosamine)-L-alanyl-D-glutaminyl-meso-2,6-diaminopimeloyl-D-alanyl-D-alanine + ADP + Phosphate + H+ in the cytosol. Undecaprenyl-diphospho-N-acetylmuramoyl-(N-acetylglucosamine)- (EC 6.3.1.2), encoded by MCX4275639.1.
- Phosphate + Maltohexaose <-> Glucose-1-phosphate + Maltopentaose in the cytosol. Maltodextrin phosphorylase (maltohexaose), encoded by MCX4275631.1.
- Maltopentaose + Phosphate <-> Glucose-1-phosphate + Maltotetraose in the cytosol. Maltodextrin phosphorylase (maltopentaose), encoded by MCX4275631.1.
- Phosphate + Glycogen <-> Glucose-1-phosphate + glycogen(n-1) in the cytosol. 1,4-alpha-glucan-branching enzyme, encoded by MCX4275631.1.
- glycogen(n-1) + ADPglucose <-> Glycogen + ADP in the cytosol. glycogen synthase (ADPGlc) (EC 2.4.1.21), encoded by MCX4275772.1.
- (R)-3-hydroxy-cis-myristol-7-eoyl-[acyl-carrier protein] <-> trans-3-cis-7-myristoleoyl-[acyl-carrier protein] + H2O in the cytosol. 3-hydroxyacyl-[acyl-carrier-protein] dehydratase (n-C14:1) (EC 4.2.1.61), encoded by MCX4274590.1.
- H2O2 + trdrd -> 2 H2O + trdox in the cytosol. hydrogen peroxide reductase (thioredoxin) (EC 1.11.1.-), encoded by MCX4275572.1 or MCX4274531.1.
- Myristoyllipoteichoic acid (n=24), linked, unsubstituted + 24 UDP-N-acetylglucosamine <-> Myristoyllipoteichoic acid (n=24), linked, N-acetyl-D-glucosamine + 24 UDP in the cytosol. myristoyl-lipoteichoic acid synthesis (n=24), linked, N-acetylglucosamine substituted (EC 2.7.8.-), encoded by MCX4275418.1.
- H2O + NAD + AIR <-> 4-Amino-5-phosphomethyl-2-methylpyrimidine + NADH + 2 Formate + 4 H+ in the cytosol. 4-amino-2-methyl-5-phosphomethylpyrimidine synthetase, encoded by MCX4274537.1.
- Isotetradecanoyllipoteichoic acid (n=24), linked, unsubstituted + 24 UDP-N-acetylglucosamine <-> Isotetradecanoyllipoteichoic acid (n=24), linked, N-acetyl-D-glucosamine + 24 UDP in the cytosol. isotetradecanoyl-lipoteichoic acid synthesis (n=24), linked, N-acetylglucosamine substituted (EC 2.7.8.-), encoded by MCX4275418.1.
- H2O + TTP -> PPi + 2 H+ + dTMP in the cytosol. Nucleoside triphosphate pyrophosphorylase (dttp) (EC 3.6.1.-), encoded by MCX4275541.1.
- 1,2-Diacyl-sn-glycerol ditetradecanoyl + ATP -> ADP + 1,2-ditetradecanoyl-sn-glycerol 3-phosphate in the cytosol. diacylglycerol kinase (n-C14:0) (EC 2.7.1.107), encoded by MCX4275946.1.
- 2-Oxobutyrate + 2-Hydroxyethyl-ThPP <-> TPP + 2-Aceto-2-hydroxybutanoate in the cytosol. (S)-2-Aceto-2-hydroxybutanoate pyruvate-lyase (carboxylating) (EC 2.2.1.6), encoded by MCX4274775.1 and MCX4274774.1.
- NAD + 4-(Phosphonooxy)-threonine -> NADH + CO2 + 3-Amino-2-oxopropyl phosphate in the cytosol. 4-(phosphonooxy)threonine:NAD oxidoreductase (EC 1.1.1.262), encoded by MCX4275731.1.
- 1,2-Diacyl-sn-glycerol dihexadec-9-enoyl + ATP -> ADP + 1,2-dihexadec-9-enoyl-sn-glycerol 3-phosphate in the cytosol. diacylglycerol kinase (n-C16:1) (EC 2.7.1.107), encoded by MCX4275946.1.
- Reduced-Flavoproteins + 2 Cbi(II) + 2 ATP <-> Oxidized-Flavoproteins + 3 H+ + 2 Triphosphate + 2 Adenosyl cobinamide in the cytosol. rxn42230_c0 (EC 2.5.1.17), encoded by MCX4274651.1 or MCX4274399.1.
- AMP + Triphosphate <-> ADP + PPi in the cytosol. adenylate kinase (Inorganic triphosphate), encoded by MCX4275332.1.
- 5-Hydroxyisourate + H2O -> CO2 + H+ + (R)-Allantoin in the cytosol. rxn04132, no gene assigned.
- H2O + 5-Hydroxyisourate -> Allantoin + CO2 + H+ in the cytosol. rxn04133, no gene assigned.
- all-trans-Heptaprenyl diphosphate + Isopentenyldiphosphate -> Farnesylfarnesylgeraniol + PPi + H+ in the cytosol. rxn12008 (EC 2.5.1.-), no gene assigned.
- Succinylbenzoyl-CoA -> CoA + 1-4-Dihydroxy-2-naphthoate in the cytosol. O-Succinylbenzoyl-CoA 1,4-dihydroxy-2-naphthoate-lyase (EC 4.1.3.36), no gene assigned.
- heptosyl-heptosyl-kdo2-lipidA + ATP -> phospho-heptosyl-heptosyl-kdo2-lipidA + ADP + 4 H+ in the cytosol. LPS heptose kinase I (LPS core synthesis), no gene assigned.
- ADP-L-glycero-D-manno-heptose + phospho-heptosyl-heptosyl-kdo2-lipidA -> ADP + heptosyl-phospho-heptosyl-heptosyl-kdo2-lipidA in the cytosol. heptosyltransferase III (LPS core synthesis), no gene assigned.
- heptosyl-phospho-heptosyl-heptosyl-kdo2-lipidA + ATP -> phospho-heptosyl-phospho-heptosyl-heptosyl-kdo2-lipidA + ADP + H+ in the cytosol. LPS heptose kinase II (LPS core synthesis), no gene assigned.
- CMP-KDO + phospho-heptosyl-phospho-heptosyl-heptosyl-kdo2-lipidA -> CMP + H+ + kdo-phospho-heptosyl-phospho-heptosyl-heptosyl-kdo2-lipidA in the cytosol. 3-deoxy-D-manno-octulosonic acid transferase III (LPS core biosynthesis), no gene assigned.
- kdo-phospho-heptosyl-phospho-heptosyl-heptosyl-kdo2-lipidA + 4 H+ + dTDP-rhamnose -> inner core oligosaccharide lipid A + dTDP in the cytosol. rhamnosyltransferase I (LPS core biosynthesis), no gene assigned.
- UDP-glucose + inner core oligosaccharide lipid A -> UDP + 4 H+ + glucosyl-inner core oligosaccharide lipid A in the cytosol. glucosyltransferase I (LPS core synthesis), no gene assigned.
- glucosyl-inner core oligosaccharide lipid A + UDP-glucose -> galactosyl-glucosyl-inner core oligosaccharide lipid A + UDP in the cytosol. galactosyltransferase I (LPS core synthesis), no gene assigned.
- UDP-glucose + galactosyl-glucosyl-inner core oligosaccharide lipid A -> UDP + glucosyl-galactosyl-glucosyl-inner core oligosaccharide lipid A in the cytosol. glucosyltransferase II (LPS core synthesis), no gene assigned.
- glucosyl-galactosyl-glucosyl-inner core oligosaccharide lipid A + UDP-glucose -> UDP + glucosyl-glucosyl-galactosyl-glucosyl-inner core oligosaccharide lipid A in the cytosol. glucosyltransferase III (LPS core synthesis), no gene assigned.
- glucosyl-glucosyl-galactosyl-glucosyl-inner core oligosaccharide lipid A + ADP-L-glycero-D-manno-heptose -> ADP + core oligosaccharide lipid A in the cytosol. heptosyltransferase IV (LPS core synthesis), no gene assigned.
- Protoporphyrin + 3 Succinate -> ProtoporphyrinogenIX + 3 Fumarate in the cytosol. protoporphyrinogen oxidase (anaerobic) (EC 1.3.3.4), no gene assigned.
- H2O + Adenosine 3-5-bisphosphate -> Phosphate + AMP in the cytosol. Adenosine 3',5'-bisphosphate 3'-phosphohydrolase (EC 3.1.3.7), no gene assigned.
- Pyruvate + 2-Hydroxyethyl-ThPP -> TPP + ALCTT in the cytosol. 2-Acetolactate pyruvate-lyase (carboxylating) (EC 2.2.1.6), no gene assigned.
- NADPH + H+ + 3-oxooctanoyl-acp -> 3-hydroxyoctanoyl-acp + NADP in the cytosol. 3-oxoacyl-[acyl-carrier-protein] reductase, no gene assigned.
- 3-hydroxyoctanoyl-acp -> H2O + (2E)-Octenoyl-[acp] in the cytosol. 3-hydroxyacyl-[acyl-carrier-protein] dehydrase, no gene assigned.
- NADPH + H+ + 3-Oxohexanoyl-[acp] -> 3-hydroxyhexanoyl-acp + NADP in the cytosol. 3-oxoacyl-[acyl-carrier-protein] reductase, no gene assigned.
- 3-hydroxyhexanoyl-acp -> H2O + (2E)-Hexenoyl-[acp] in the cytosol. 3-hydroxyacyl-[acyl-carrier-protein] dehydrase, no gene assigned.
- NADPH + H+ + 3-oxotetradecanoyl-acp -> 3-hydroxytetradecanoyl-acp + NADP in the cytosol. 3-oxoacyl-[acyl-carrier-protein] reductase, no gene assigned.
- 3-hydroxytetradecanoyl-acp -> H2O + (2E)-Tetradecenoyl-[acp] in the cytosol. 3-hydroxyacyl-[acyl-carrier-protein] dehydrase, no gene assigned.
- NADPH + H+ + 3-oxododecanoyl-acp -> NADP + 3-hydroxydodecanoyl-acp in the cytosol. 3-oxoacyl-[acyl-carrier-protein] reductase, no gene assigned.
- 3-hydroxydodecanoyl-acp -> H2O + (2E)-Dodecenoyl-[acp] in the cytosol. 3-hydroxyacyl-[acyl-carrier-protein] dehydrase, no gene assigned.
- NADPH + H+ + 3-oxodecanoyl-acp -> NADP + 3-hydroxydecanoyl-acp in the cytosol. 3-oxoacyl-[acyl-carrier-protein] reductase, no gene assigned.
- 3-hydroxydecanoyl-acp -> H2O + (2E)-Decenoyl-[acp] in the cytosol. 3-hydroxyacyl-[acyl-carrier-protein] dehydrase, no gene assigned.
- H2O + (2R)-2-azaniumyl-4-{[(2R)-2-azaniumyl-2-carboxylatoethyl]sulfanyl}butanoate -> L-Cysteine + L-Homoserine in the cytosol. CYSTATHIONASE-RXN, no gene assigned.
- NAD + Glycolaldehyde -> NADH + Glycolate in the cytosol. GLYCOLALD-DEHYDROG-RXN, no gene assigned.
- Glycolate + Ubiquinone-8 <-> Glyoxalate + Ubiquinol-8 in the cytosol. Glycolate oxidase, encoded by MCX4275224.1.
- Glyoxalate + H2O + NAD <-> Oxalate + NADH + 2 H+ in the cytosol. aldehyde dehydrogenase (glyoxylate, NAD), encoded by MCX4274520.1.
- NH3 + Glyoxalate -> H2O + Iminoglycine in the cytosol. RXN-13329, no gene assigned.
- Glycolate + Menaquinone 8 -> Glyoxalate + Menaquinol 8 in the cytosol. Glycolate oxidase, encoded by MCX4275224.1.
- Glycolate + 2-Demethylmenaquinone 8 -> Glyoxalate + 2-Demethylmenaquinol 8 in the cytosol. Glycolate oxidase, encoded by MCX4275224.1.
- Phosphate + Deoxyuridine -> Uracil + Ribose 1-phosphate in the cytosol. uridine phosphorylase, no gene assigned.
- H2CO3 + Holo-[carboxylase] + ATP -> Carboxybiotin-carboxyl-carrier protein + ADP + Phosphate + H+ in the cytosol. biotin-carboxyl-carrier-protein:carbon-dioxide ligase (ADP-forming) (EC 6.3.4.14), encoded by MCX4276121.1 and MCX4276122.1.
- Acetyl-CoA + Carboxybiotin-carboxyl-carrier protein -> Malonyl-CoA + Holo-[carboxylase] in the cytosol. Acetyl-CoA:carbon-dioxide ligase (ADP-forming) (EC 6.4.1.2), encoded by MCX4275389.1 and MCX4275390.1.